Benzoate degradation in Fusobacterium polymorphum
Subsystem of 76857.9 (emmamglass/Bacterial_Pathogens_GENRE_Database), a genome-scale metabolic model of Fusobacterium polymorphum. It holds 4 reactions and 5 genes.
The model file names no subsystems; reactions are grouped by the subsystem or pathway that their identifiers have in BiGG, VMH, KEGG or MetaCyc, so a group may be only a fragment of its pathway.
Gene identifiers with a prefix, such as fpd:CTM68_10285, appear to be sequence matches in KEGG and can belong to other species.

1. Glutaconyl Coenzyme A Decarboxylase, EC 4.1.1.70, 7.2.4.e
   Glutaconyl-1-CoA + H+ → CO2 + Crotonyl-CoA  (cytosol)
   Genes: fpd:CTM68_10285

2. (S)-3-Hydroxybutanoyl-CoA:NADP+ oxidoreductase, EC 1.1.1.157
   NADPH + H+ + Acetoacetyl-CoA ⇌ (S)-3-Hydroxybutyryl-CoA + NADP  (cytosol)
   Genes: fpei:C4N17_05130

3. 4-Carboxymuconolactone carboxy-lyase, EC 4.1.1.44
   4-Carboxymuconolactone + H+ → 3-oxoadipate-enol-lactone + CO2  (cytosol)
   Genes: ibu:IB211_02732c or vbc:C5Q97_18630

4. 2,5-Dihydro-5-oxofuran-2-acetate lyase (decyclizing), EC 5.5.1.1
   cis,cis-Muconate + H+ ⇌ (+)-Muconolactone  (cytosol)
   Genes: rer:RER_54220